Exchange/demand reaction in Helicobacter pylori F30
Subsystem of AGORA2 Helicobacter pylori F30, a genome-scale metabolic model of Helicobacter pylori F30, version 2.01. It holds 127 reactions and 103 genes.
Reactions are grouped by the subsystem they have in other AGORA2 strains.

reaction | equation | compartment | EC | gene rule | PMID
DM_atp_c_: Demand for ATP, Cytosolic | ATP + H2O → ADP + H+ + phosphate | cytoplasm | - | - | -
dreplication: DNA replication | → DNA replication | cytoplasm | - | unknown gene and (WP_001192421.1 or HPF30_RS04270) and unknown gene and HPF30_RS06880 and HPF30_RS03705 and HPF30_RS01710 and (WP_000601613.1 or HPF30_RS00080) and unknown genes and (HPF30_RS06180 or WP_000681528.1) and unknown gene and (HPF30_RS00780 or WP_000482476.1) and HPF30_RS03235 and HPF30_RS07235 and unknown gene and (HPF30_RS03300 or WP_001153700.1) and unknown genes and HPF30_RS04275 | -
pbiosynthesis: Protein biosynthesis | → Protein biosynthesis | cytoplasm | - | HPF30_RS00430 and HPF30_RS07415 and HPF30_RS02960 and HPF30_RS01975 and HPF30_RS00465 and HPF30_RS02675 and HPF30_RS01085 and HPF30_RS00480 and HPF30_RS00485 and HPF30_RS06205 and HPF30_RS01035 and HPF30_RS01300 and HPF30_RS01010 and HPF30_RS06300 and HPF30_RS02410 and (HPF30_RS03190 or WP_041200898.1) and HPF30_RS00545 and HPF30_RS06815 and HPF30_RS00550 and HPF30_RS00775 and HPF30_RS02030 and HPF30_RS00420 and unknown gene and HPF30_RS04015 and unknown gene and HPF30_RS00810 and HPF30_RS00510 and HPF30_RS03495 and HPF30_RS06330 and HPF30_RS00455 and HPF30_RS01280 and HPF30_RS05180 and HPF30_RS01055 and HPF30_RS00515 and HPF30_RS05675 and HPF30_RS06985 and HPF30_RS04320 and HPF30_RS06220 and HPF30_RS01060 and (HPF30_RS01330 or WP_001223498.1) and HPF30_RS00785 and HPF30_RS01785 and HPF30_RS00490 and HPF30_RS04210 and HPF30_RS00445 and unknown gene and HPF30_RS00435 and HPF30_RS00535 and HPF30_RS00475 and HPF30_RS05760 and HPF30_RS05175 and HPF30_RS00505 and HPF30_RS00500 and HPF30_RS00560 and HPF30_RS01790 and HPF30_RS07380 and HPF30_RS01270 and HPF30_RS00460 and HPF30_RS03695 and HPF30_RS00425 and HPF30_RS00740 and HPF30_RS06215 and HPF30_RS01870 and HPF30_RS05075 and HPF30_RS01045 and HPF30_RS04620 and HPF30_RS06685 and HPF30_RS03960 and HPF30_RS00540 and HPF30_RS00440 and HPF30_RS04395 and HPF30_RS00470 and HPF30_RS06295 and HPF30_RS00450 and HPF30_RS00495 and HPF30_RS01960 and HPF30_RS01040 | -
rtranscription: RNA transcription | → RNA transcription | cytoplasm | - | (HPF30_RS06275 or WP_000725815.1) and HPF30_RS03580 and HPF30_RS01050 and HPF30_RS00555 and (WP_000792208.1 or HPF30_RS03475) and unknown genes and HPF30_RS07160 and unknown gene and HPF30_RS01295 and unknown gene and (WP_001112446.1 or HPF30_RS06820) and HPF30_RS01050 | -
Boundary reactions, cytoplasm, leaves the system: 4-Hydroxy-benzyl alcohol; 5-deoxyribose; 5-Methylthio-D-ribose; S-Adenosyl-4-methylthio-2-oxobutanoate; Sodium; Biotin; 5-Deoxyadenosine; L-homocysteine.
Boundary reactions, cytoplasm, both ways: 4,5-dihydroxy-2,3-pentanedione; Produced biomass; Sulfur.
Boundary reactions, extracellular, both ways: 7-Aminoclonazepam; chenodeoxycholate; Acetate; Acetoacetate; Adenine; Adenosylcobalamin; 2-Oxoglutarate; L-alanine; L-alanyl-L-aspartate; L-alanyl-L-glutamine; L-alanyl-L-glutamate; L-alanylglycine; L-alanyl-L-histidine; L-alanyl-L-leucine; L-alanyl-L-threonine; 7-Amino Nitrozepam; L-arginine; L-asparagine; L-aspartate; Biotin; Butyrate; benzoate; Benzamide; calcium(2+); Cadmium; L-cysteinylglycine; Chloramphenicol; Cholate; Chloride; Carbon dioxide; Co2+; Cu2+; L-cysteine; Clonazepam; deoxycholic acid; glycochenodeoxycholate; Fe2+; Fe3+; Folate; Fumarate; D-Galactose; glycocholate; D-glucose; D-gluconate; L-glutamine; L-glutamate; Glycine; Glycyl-L-asparagine; Glycyl-L-aspartate; glycine betaine; Glycerol; Gly-Cys; Glycyl-L-glutamine; Glycyl-L-glutamate; Glycylleucine; Glycyl-L-methionine; Glycylphenylalanine; Glycylproline; Glycyl-L-tyrosine; proton; Water; Hydrogen sulfide; Hg2+; L-histidine; Hypoxanthine; L-isoleucine; potassium; L-lactate; L-leucine; L-lysine; L-malate; D-Methionine; L-methionine; L-methionyl-L-alanine; L-methionine-R-sulfoxide; L-Methionine Sulfoxide; magnesium; Mn2+; Menaquinone 8; Sodium; Nicotinamide; Nitrosochloramphenicol; Ammonium; nickel; Nitrite; Nitrazepam, Benzalin, Neozepam; O2; Lead; L-phenylalanine; Protoheme; hydrogenphosphate; Pimelate; (R)-Pantothenate; Diphosphate; L-proline; Putrescine; Pyridoxine; Pyruvate; Riboflavin; L-serine; sulfate; Spermidine; Succinate; Taurine; taurocholate; taurochenodeoxycholate; Taurodeoxycholic acid; Thiamin; Thymidine; Urea; L-valine; Zinc.